AGORA2 Campylobacter jejuni subsp jejuni CG8421: Tryptophan metabolism
Organism: Campylobacter jejuni subsp jejuni CG8421
13 reactions and 16 genes.

1. 2-Aminomuconate Reductase, EC 1.5.1.-
   2-aminomuconate(2-) + Water + proton + Nicotinamide adenine dinucleotide phosphate - reduced => 2-oxoadipate(2-) + Nicotinamide adenine dinucleotide phosphate + Ammonium  (cytosol)
   Genes: WP_002860698.1

2. anthranilate synthase, EC 4.1.3.27
   chorismate + L-glutamine => anthranilate + L-glutamate + proton + Pyruvate  (cytosol)
   Genes: 478547.3.796_2_5.peg

3. anthranilate phosphoribosyltransferase, EC 2.4.2.18
   anthranilate + 5-Phospho-alpha-D-ribose 1-diphosphate => Diphosphate + N-(5-Phospho-D-ribosyl)anthranilate  (cytosol)
   Genes: 478547.3.796_2_5.peg

4. phosphoribosylanthranilate isomerase, EC 5.3.1.24
   N-(5-Phospho-D-ribosyl)anthranilate <=> 1-(2-Carboxyphenylamino)-1-deoxy-D-ribulose 5-phosphate  (cytosol)
   Genes: 478547.3.795_6.peg

5. indole-3-glycerol-phosphate synthase, EC 4.1.1.48
   1-(2-Carboxyphenylamino)-1-deoxy-D-ribulose 5-phosphate + proton => C-(3-Indolyl)-glycerol 3-phosphate + Carbon dioxide + Water  (cytosol)
   Genes: 478547.3.60_9.peg

6. tryptophan synthase (indoleglycerol phosphate), EC 4.2.1.20
   C-(3-Indolyl)-glycerol 3-phosphate + L-serine => Glyceraldehyde 3-phosphate + Water + L-tryptophan  (cytosol)
   Genes: 478547.3.793_10.peg or 478547.3.794_11.peg

7. (1S,2R)-1-C-(indol-3-yl)glycerol 3-phosphate, EC 4.2.1.20
   C-(3-Indolyl)-glycerol 3-phosphate <=> Glyceraldehyde 3-phosphate + Indole  (cytosol)
   Genes: (CJ8421_RS01710 and CJ8421_RS01715) or CJ8421_RS04935

8. tryptophan synthase (indole), EC 4.2.1.122, 4.2.1.20
   Indole + L-serine => Water + L-tryptophan  (cytosol)
   Genes: (CJ8421_RS01710 and CJ8421_RS01715) or CJ8421_RS04935

9. anthranilate synthase 2, EC 4.1.3.27
   chorismate + Ammonium => anthranilate + Water + proton + Pyruvate  (cytosol)
   Genes: CJ8421_RS01695 and CJ8421_RS01700

10. 5-(2-Formylethyl)-4,6-dihydroxypicolinate: NADP+ Oxidoreductase
   5-(beta-Formylethyl)-4,6-dihydroxypicolinate + Water + Nicotinamide adenine dinucleotide phosphate <=> 5-(beta-Carboxyethyl)-4,6-dihydroxypicolinate + 2 proton + Nicotinamide adenine dinucleotide phosphate - reduced  (cytosol)
   Genes: CJ8421_RS05080 or WP_002860167.1

11. 5-(2-Formylethyl)-4,6-dihydroxypicolinate: NAD+ Oxidoreductase
   5-(beta-Formylethyl)-4,6-dihydroxypicolinate + Water + Nicotinamide adenine dinucleotide <=> 5-(beta-Carboxyethyl)-4,6-dihydroxypicolinate + 2 proton + Nicotinamide adenine dinucleotide - reduced  (cytosol)
   Genes: CJ8421_RS05080 or WP_002860167.1

12. Catalase, EC 1.11.1.6
   2 3-hydroxyanthranilate + 4 O2 => Cinnavalininate + 2 Hydrogen peroxide + 4 proton + 2 superoxide  (cytosol)
   Genes: CJ8421_RS06890 or WP_002860399.1

13. Picolinic Acid Decarboxylase, EC 4.1.1.45
   cis,cis-2-amino-3-(3-oxoprop-1-enyl)but-2-enedioate + proton => 2-aminomuconate 6-semialdehyde(1-) + Carbon dioxide  (cytosol)
   Genes: WP_002853265.1